Organism: Mitsuokella multacida DSM 20544
Category: Metabolite Pathway / Metabolic
Propagated by homology from SMP0653541

Summary
The metabolism of 1-Acyl-sn-glycero-3-phosphoethanolamine compounds represents a tightly coordinated sequence of biosynthetic and degradative processes that connect lipid metabolism with central carbon pathways such as glycolysis. The pathway typically begins with the formation of glycerol 3-phosphate, generated through the NADPH-dependent reduction of dihydroxyacetone phosphate (DHAP) by glycerol-3-phosphate dehydrogenase, linking the lipid pathway to glycolytic intermediates. This glycerol 3-phosphate then serves as a foundational scaffold for phospholipid biosynthesis. In the first acylation step, glycerol-3-phosphate acyltransferase transfers an acyl group from a corresponding acyl-CoA (such as lauroyl-, myristoyl-, or palmitoyl-CoA) to the sn-1 position, producing a lysophosphatidic acid (LysoPA) species. A second acyl chain, typically unsaturated, is added at the sn-2 position by 1-acylglycerol-3-phosphate O-acyltransferase, forming a fully acylated phosphatidic acid (PA). This PA is then activated by CDP-diglyceride synthetase using cytidine triphosphate (CTP) to yield CDP-diacylglycerol (CDP-DG), a key intermediate in the biosynthesis of phospholipids. Through the action of phosphatidylserine synthase, L-serine is incorporated to form phosphatidylserine (PS), which is subsequently decarboxylated by phosphatidylserine decarboxylase to produce phosphatidylethanolamine (PE). This PE can then undergo N-acylation of its ethanolamine headgroup, catalyzed by phospholipase A1, which transfers an additional acyl group (often saturated) from an acyl-CoA to form 1-Acyl-sn-glycero-3-phosphoethanolamine (N-acyl-PE). At this point, the N-acyl-PE molecule may function as a membrane-associated signaling or structural lipid. However, it can also be routed back into central metabolism. Glycerophosphoryl diester phosphodiesterase hydrolyzes the compound to yield 1-acyl-sn-glycerol 3-phosphate, ethanolamine, and a proton. The liberated ethanolamine is further catabolized by ethanolamine ammonia-lyase, which converts it into acetaldehyde and ammonia. Acetaldehyde is then oxidized by acetaldehyde dehydrogenase in the presence of NAD⁺ and Coenzyme A to form acetyl-CoA, a core metabolic intermediate that feeds directly into the TCA cycle or glycolysis via the acetyl-CoA.

Pathway: 2-Acyl-sn-glycero-3-phosphoglycerol (N-C18:0) metabolism (SMP0701363)